Metabolic pathways - Rosa chinensis (China rose) (part 7 of 13)
KEGG pathway rcn01100
Organism: Rosa chinensis (China rose) (Eukaryotes > Plants > Eudicots > Rose family)
Derived from the reference map by orthology, which does not show that the pathway is active here.

[Ornithine-ammonia cycle (module M00978, partly present)]
(1) Ammonia <=> L-Glutamine. ATP + L-Glutamate + Ammonia <=> ADP + Orthophosphate + L-Glutamine (R00253, EC 6.3.1.2). Catalysed by glutamine synthetase: 112180616, 112192866, 112197711, 112198386.
(2) L-Glutamine <=> Carbamoyl phosphate. 2 ATP + L-Glutamine + HCO3- + H2O <=> 2 ADP + Orthophosphate + L-Glutamate + Carbamoyl phosphate (R00575, EC 6.3.5.5). Catalysed by carbamoyl-phosphate synthase large subunit: 112176880, 112185526; carbamoyl-phosphate synthase small subunit: 112165506, 112188378.
(3) Carbamoyl phosphate <=> L-Citrulline. Reaction R01398 (112172706), as in step 1 of module M00844.
(4) L-Citrulline <=> N-(L-Arginino)succinate. Reaction R01954 (112177115, 112177116), as in step 2 of module M00844.
(5) N-(L-Arginino)succinate <=> L-Arginine. Reaction R01086 (112176493), as in step 3 of module M00844.
(6) L-Arginine <=> CO2 + Ammonia. Reaction R13308. No gene is listed for this step.

[Ascorbate biosynthesis, animals, glucose-1P => ascorbate (module M00129, partly present)]
(1) D-Glucose 1-phosphate <=> UDP-glucose. Reaction R00289 (112192503, 112195268, 112172726, 112183016), as in step 1 of module M00854.
(2) UDP-glucose <=> UDP-glucuronate. Reaction R00286 (112168133, 112177071, 112194110, 112197159, 112201718), as in step 1 of module M00997.
(3) UDP-glucuronate <=> beta-D-Glucuronoside. Reaction R01383. No gene is listed for this step.
(4) beta-D-Glucuronoside <=> D-Glucuronate. Reaction R01478. No gene is listed for this step.
(5) D-Glucuronate <=> L-Gulonate. L-Gulonate + NADP+ <=> D-Glucuronate + NADPH + H+ (R01481, EC 1.1.1.2). Catalysed by alcohol dehydrogenase (NADP+): 112191370, 112192896, 112192898, 112192899, 112193826, 112193828, 112193829, 112193830, 112193831, 112195899.
(6) L-Gulonate <=> L-Gulono-1,4-lactone. Reaction R02933. No gene is listed for this step.
(7) L-Gulono-1,4-lactone => Ascorbate. L-Gulono-1,4-lactone + Oxygen <=> L-xylo-Hexulonolactone + Hydrogen peroxide (R03184, EC 1.1.3.8). Catalysed by L-gulonolactone oxidase: 112172675, 112181889, 112195429, 112196598. Then: Ascorbate <=> L-xylo-Hexulonolactone (R00647). Non-enzymatic. Alternatively: L-Gulono-1,4-lactone + Oxygen <=> Ascorbate + Hydrogen peroxide (R10053, EC 1.1.3.8). Catalysed by L-gulonolactone oxidase: 112172675, 112181889, 112195429, 112196598.

[Pantothenate biosynthesis, valine/L-aspartate => pantothenate (module M00119, partly present)]
(1) L-Valine <=> 3-Methyl-2-oxobutanoic acid. Reaction R01214 (112169927, 112172335, 112172336, 112173348, 112188804, 112192313), as in step 5 of module M00019.
(2) 3-Methyl-2-oxobutanoic acid <=> 2-Dehydropantoate. 5,10-Methylenetetrahydrofolate + 3-Methyl-2-oxobutanoic acid + H2O <=> Tetrahydrofolate + 2-Dehydropantoate (R01226, EC 2.1.2.11). Catalysed by 3-methyl-2-oxobutanoate hydroxymethyltransferase: 112168960, 112182973.
(3) 2-Dehydropantoate <=> (R)-Pantoate. Reaction R02472. No gene is listed for this step.
(4) New starting compound: L-Aspartate <=> beta-Alanine. L-Aspartate <=> beta-Alanine + CO2 (R00489, EC 4.1.1.15). Catalysed by glutamate decarboxylase: 112175096, 112193489, 112200254.
(5) (R)-Pantoate + beta-Alanine <=> Pantothenate. ATP + (R)-Pantoate + beta-Alanine <=> AMP + Diphosphate + Pantothenate (R02473, EC 6.3.2.1). Catalysed by pantoate--beta-alanine ligase: 112172361.

[beta-Oxidation, peroxisome, VLCFA (module M00861, partly present)]
(1) (6Z,9Z,12Z,15Z,18Z,21Z)-Tetracosahexaenoyl-CoA => (2E,6Z,9Z,12Z,15Z,18Z,21Z)-Tetracosaheptaenoyl-CoA. (6Z,9Z,12Z,15Z,18Z,21Z)-Tetracosahexaenoyl-CoA + Oxygen <=> (2E,6Z,9Z,12Z,15Z,18Z,21Z)-Tetracosaheptaenoyl-CoA + Hydrogen peroxide (R07934, EC 1.3.3.6). Catalysed by acyl-CoA oxidase: 112178797, 112186191, 112187633, 112191485, 112192298, 112195067.
(2) (2E,6Z,9Z,12Z,15Z,18Z,21Z)-Tetracosaheptaenoyl-CoA => (3R,6Z,9Z,12Z,15Z,18Z,21Z)-3-Hydroxytetracosahexaenoyl-CoA. Reaction R07935. No gene is listed for this step.
(3) (3R,6Z,9Z,12Z,15Z,18Z,21Z)-3-Hydroxytetracosahexaenoyl-CoA => (6Z,9Z,12Z,15Z,18Z,21Z)-3-Oxotetracosahexaenoyl-CoA. Reaction R07936. No gene is listed for this step.
(4) (6Z,9Z,12Z,15Z,18Z,21Z)-3-Oxotetracosahexaenoyl-CoA => (4Z,7Z,10Z,13Z,16Z,19Z)-Docosahexaenoyl-CoA. (4Z,7Z,10Z,13Z,16Z,19Z)-Docosahexaenoyl-CoA + Acetyl-CoA <=> CoA + (6Z,9Z,12Z,15Z,18Z,21Z)-3-Oxotetracosahexaenoyl-CoA (R07937, EC 2.3.1.16). Catalysed by acetyl-CoA acyltransferase 1: 112172686, 112200615.
(5) New starting compound: (6Z,9Z,12Z,15Z,18Z)-Tetracosapentaenoyl-CoA => (2E,6Z,9Z,12Z,15Z,18Z)-Tetracosahexaenoyl-CoA. (6Z,9Z,12Z,15Z,18Z)-Tetracosapentaenoyl-CoA + Oxygen <=> (2E,6Z,9Z,12Z,15Z,18Z)-Tetracosahexaenoyl-CoA + Hydrogen peroxide (R07950, EC 1.3.3.6). Catalysed by acyl-CoA oxidase: 112178797, 112186191, 112187633, 112191485, 112192298, 112195067.
(6) (2E,6Z,9Z,12Z,15Z,18Z)-Tetracosahexaenoyl-CoA => (3R,6Z,9Z,12Z,15Z,18Z)-3-Hydroxytetracosapentaenoyl-CoA. Reaction R07951. No gene is listed for this step.
(7) (3R,6Z,9Z,12Z,15Z,18Z)-3-Hydroxytetracosapentaenoyl-CoA => (6Z,9Z,12Z,15Z,18Z)-3-Oxotetracosapentaenoyl-CoA. Reaction R07952. No gene is listed for this step.
(8) (6Z,9Z,12Z,15Z,18Z)-3-Oxotetracosapentaenoyl-CoA => (4Z,7Z,10Z,13Z,16Z)-Docosapentaenoyl-CoA. (4Z,7Z,10Z,13Z,16Z)-Docosapentaenoyl-CoA + Acetyl-CoA <=> CoA + (6Z,9Z,12Z,15Z,18Z)-3-Oxotetracosapentaenoyl-CoA (R07953, EC 2.3.1.16). Catalysed by acetyl-CoA acyltransferase 1: 112172686, 112200615.

[Mugineic acid biosynthesis, methionine => 3-epihydroxymugineic acid (module M00953, partly present)]
(1) L-Methionine <=> S-Adenosyl-L-methionine. Reaction R00177 (112191563, 112192959, 112194975, 112197040), as in step 1 of module M00034.
(2) S-Adenosyl-L-methionine <=> Nicotianamine. 3 S-Adenosyl-L-methionine <=> 3 5'-Methylthioadenosine + Nicotianamine (R00075, EC 2.5.1.43). Catalysed by nicotianamine synthase: 112180476, 112193312.
(3) Nicotianamine <=> 3''-Deamino-3''-oxonicotianamine. Reaction R07277. No gene is listed for this step.
(4) 3''-Deamino-3''-oxonicotianamine <=> 2'-Deoxymugineic acid. 2'-Deoxymugineic acid + NAD+ <=> 3''-Deamino-3''-oxonicotianamine + NADH + H+ (R07141, EC 1.1.1.285). Catalysed by 3''-deamino-3''-oxonicotianamine reductase: 112169395, 112177049, 112179405, 112192778, 112195334, 112200566. Alternatively: 2'-Deoxymugineic acid + NADP+ <=> 3''-Deamino-3''-oxonicotianamine + NADPH + H+ (R07142, EC 1.1.1.285). Catalysed by 3''-deamino-3''-oxonicotianamine reductase: 112169395, 112177049, 112179405, 112192778, 112195334, 112200566.
(5) 2'-Deoxymugineic acid <=> Mugineic acid. Reaction R07185. No gene is listed for this step.
(6) Mugineic acid <=> 3-Epihydroxymugineic acid. Reaction R07186. No gene is listed for this step.
(7) From the product of step 4: 2'-Deoxymugineic acid <=> 3-Epihydroxy-2'-deoxymugineic acid. Reaction R07187. No gene is listed for this step.
(8) 3-Epihydroxy-2'-deoxymugineic acid <=> 3-Epihydroxymugineic acid. Reaction R12826. No gene is listed for this step.

[Pantothenate biosynthesis, 2-oxoisovalerate/spermine => pantothenate (module M00913, partly present)]
(1) 3-Methyl-2-oxobutanoic acid <=> 2-Dehydropantoate. Reaction R01226 (112168960, 112182973), as in step 2 of module M00119.
(2) 2-Dehydropantoate <=> (R)-Pantoate. Reaction R02472. No gene is listed for this step.
(3) New starting compound: Spermine <=> 3-Aminopropanal. Spermine + Oxygen + H2O <=> Spermidine + 3-Aminopropanal + Hydrogen peroxide (R09076, EC 1.5.3.16, 1.5.3.17). Catalysed by spermine oxidase: 112190828; polyamine oxidase: 112177639; polyamine oxidase: 112186479, 112191920.
(4) 3-Aminopropanal <=> beta-Alanine. 3-Aminopropanal + NAD+ + H2O <=> beta-Alanine + NADH + H+ (R00904, EC 1.2.1.3). Catalysed by aldehyde dehydrogenase (NAD+): 112168869, 112173279, 112178817, 112187009, 112190240, 112197433, 112197938, 112199504; aldehyde dehydrogenase family 7 member A1: 112187805.
(5) (R)-Pantoate + beta-Alanine <=> Pantothenate. Reaction R02473 (112172361), as in step 5 of module M00119.

[Phenylalanine biosynthesis, chorismate => phenylpyruvate => phenylalanine (module M00024, partly present)]
(1) Chorismate <=> Prephenate. Reaction R01715 (112174738, 112188602, 112200407), as in step 1 of module M00910.
(2) Prephenate <=> Phenylpyruvate. Prephenate <=> Phenylpyruvate + H2O + CO2 (R01373, EC 4.2.1.51, 4.2.1.91). Catalysed by arogenate/prephenate dehydratase: 112165380, 112167347, 112167483.
(3) Phenylpyruvate <=> L-Phenylalanine. L-Phenylalanine + 2-Oxoglutarate <=> Phenylpyruvate + L-Glutamate (R00694, EC 2.6.1.1, 2.6.1.5, 2.6.1.9). Catalysed by aspartate aminotransferase, chloroplastic: 112173781; tyrosine aminotransferase: 112168180, 112188947, 112188948, 112189602; histidinol-phosphate aminotransferase: 112182311; aspartate aminotransferase, cytoplasmic: 112169273, 112169274; aspartate aminotransferase, mitochondrial: 112188006; bifunctional aspartate aminotransferase and glutamate/aspartate-prephenate aminotransferase: 112186138.

[Methionine degradation (module M00035, partly present)]
(1) L-Methionine <=> S-Adenosyl-L-methionine. Reaction R00177 (112191563, 112192959, 112194975, 112197040), as in step 1 of module M00034.
(2) S-Adenosyl-L-methionine <=> S-Adenosyl-L-homocysteine. S-Adenosyl-L-methionine + DNA cytosine <=> S-Adenosyl-L-homocysteine + 5-Methylcytosine in DNA (R04858, EC 2.1.1.37). Catalysed by DNA (cytosine-5)-methyltransferase 1: 112165730, 112179548, 112185654, 112187809, 112197185, 112199415; DNA (cytosine-5)-methyltransferase 3: 112185516, 112188205, 112191724.
(3) S-Adenosyl-L-homocysteine <=> L-Homocysteine. S-Adenosyl-L-homocysteine + H2O <=> Adenosine + L-Homocysteine (R00192, EC 3.13.2.1). Catalysed by adenosylhomocysteinase: 112196969.
(4) L-Serine + L-Homocysteine <=> L-Cystathionine. Reaction R01290. No gene is listed for this step.

[Inositol phosphate metabolism, PI=> PIP2 => Ins(1,4,5)P3 => Ins(1,3,4,5)P4 (module M00130, partly present)]
(1) 1-Phosphatidyl-D-myo-inositol <=> 1-Phosphatidyl-1D-myo-inositol 4-phosphate. ATP + 1-Phosphatidyl-D-myo-inositol <=> ADP + 1-Phosphatidyl-1D-myo-inositol 4-phosphate (R03361, EC 2.7.1.67). Catalysed by phosphatidylinositol 4-kinase A: 112168888; phosphatidylinositol 4-kinase B: 112184653.
(2) 1-Phosphatidyl-1D-myo-inositol 4-phosphate <=> 1-Phosphatidyl-D-myo-inositol 4,5-bisphosphate. ATP + 1-Phosphatidyl-1D-myo-inositol 4-phosphate <=> ADP + 1-Phosphatidyl-D-myo-inositol 4,5-bisphosphate (R03469, EC 2.7.1.68). Catalysed by 1-phosphatidylinositol-4-phosphate 5-kinase: 112169131, 112170364, 112176227, 112177926, 112184270, 112191306.
(3) 1-Phosphatidyl-D-myo-inositol 4,5-bisphosphate <=> D-myo-Inositol 1,4,5-trisphosphate. 1-Phosphatidyl-D-myo-inositol 4,5-bisphosphate + H2O <=> D-myo-Inositol 1,4,5-trisphosphate + 1,2-Diacyl-sn-glycerol (R03435, EC 3.1.4.11). Catalysed by phosphatidylinositol phospholipase C, delta: 112166231, 112166942, 112182967, 112182968, 112201679.
(4) D-myo-Inositol 1,4,5-trisphosphate <=> 1D-myo-Inositol 1,3,4,5-tetrakisphosphate. Reaction R03433. No gene is listed for this step.

[CMP-KDO biosynthesis, ribulose-5P => CMP-KDO (module M00063, partly present)]
(1) D-Ribulose 5-phosphate <=> D-Arabinose 5-phosphate. D-Arabinose 5-phosphate <=> D-Ribulose 5-phosphate (R01530, EC 5.3.1.13). Catalysed by arabinose-5-phosphate isomerase: 112172158.
(2) D-Arabinose 5-phosphate <=> 3-Deoxy-D-manno-octulosonate 8-phosphate. 3-Deoxy-D-manno-octulosonate 8-phosphate + Orthophosphate <=> Phosphoenolpyruvate + D-Arabinose 5-phosphate + H2O (R03254, EC 2.5.1.55). Catalysed by 2-dehydro-3-deoxyphosphooctonate aldolase (KDO 8-P synthase): 112166603, 112174354, 112185892, 112199374.
(3) 3-Deoxy-D-manno-octulosonate 8-phosphate <=> 3-Deoxy-D-manno-octulosonate. Reaction R03350. No gene is listed for this step.
(4) 3-Deoxy-D-manno-octulosonate <=> CMP-3-deoxy-D-manno-octulosonate. CTP + 3-Deoxy-D-manno-octulosonate <=> Diphosphate + CMP-3-deoxy-D-manno-octulosonate (R03351, EC 2.7.7.38). Catalysed by 3-deoxy-manno-octulosonate cytidylyltransferase (CMP-KDO synthetase): 112167134, 112168195.

[Isoleucine biosynthesis, pyruvate => 2-oxobutanoate (module M00535, partly present)]
(1) Pyruvate <=> (R)-2-Methylmalate. Reaction R07399. No gene is listed for this step.
(2) (R)-2-Methylmalate <=> 2-Methylmaleate. (R)-2-Methylmalate <=> 2-Methylmaleate + H2O (R03896, EC 4.2.1.35). Catalysed by 3-isopropylmalate/(R)-2-methylmalate dehydratase large subunit: 112197145, 112197147; 3-isopropylmalate/(R)-2-methylmalate dehydratase small subunit: 112177583.
(3) 2-Methylmaleate <=> D-erythro-3-Methylmalate. 2-Methylmaleate + H2O <=> D-erythro-3-Methylmalate (R03898, EC 4.2.1.35). Catalysed by 3-isopropylmalate/(R)-2-methylmalate dehydratase large subunit: 112197145, 112197147; 3-isopropylmalate/(R)-2-methylmalate dehydratase small subunit: 112177583.
(4) D-erythro-3-Methylmalate <=> 2-Oxobutanoate. 2-Oxobutanoate + CO2 + NADH + H+ <=> D-erythro-3-Methylmalate + NAD+ (R00994, EC 1.1.1.85). Catalysed by 3-isopropylmalate dehydrogenase: 112189403.

[Galactose degradation, Leloir pathway, galactose => alpha-D-glucose-1P (module M00632, partly present)]
(1) D-Galactose <=> alpha-D-Galactose (R10619, EC 5.1.3.3). Catalysed by aldose 1-epimerase: 112179028, 112180851, 112189021.
(2) alpha-D-Galactose <=> alpha-D-Galactose 1-phosphate. Reaction R01092. No gene is listed for this step.
(3) alpha-D-Galactose 1-phosphate + UDP-glucose <=> UDP-alpha-D-galactose + D-Glucose 1-phosphate. UDP-glucose + alpha-D-Galactose 1-phosphate <=> D-Glucose 1-phosphate + UDP-alpha-D-galactose (R00955, EC 2.7.7.12). Catalysed by UDPglucose--hexose-1-phosphate uridylyltransferase: 112195221.
(4) UDP-alpha-D-galactose <=> UDP-glucose. UDP-glucose <=> UDP-alpha-D-galactose (R00291, EC 5.1.3.2). Catalysed by UDP-glucose 4-epimerase: 112179506, 112179668.

[Keratan sulfate degradation (module M00079, partly present)]
(1) Keratan sulfate <=> (Gal)2 (GlcNAc)2 (S)3. Reaction R07805. No gene is listed for this step.
(2) (Gal)2 (GlcNAc)2 (S)3 <=> (Gal)2 (GlcNAc)2 (S)2. Reaction R07806. No gene is listed for this step.
(3) (Gal)2 (GlcNAc)2 (S)2 <=> (Gal)1 (GlcNAc)2 (S)2. G01977 + H2O <=> G13073 + D-Galactose (R07807, EC 3.2.1.23). Catalysed by beta-galactosidase: 112183451.
(4) (Gal)1 (GlcNAc)2 (S)2 <=> (Gal)1 (GlcNAc)2 (S)1. Reaction R07808. No gene is listed for this step.
(5) (Gal)1 (GlcNAc)2 (S)1 <=> (Gal)1 (GlcNAc)1 (S)1. G13074 + H2O <=> G01391 + N-Acetyl-D-glucosamine (R07809, EC 3.2.1.52). Catalysed by hexosaminidase: 112180745, 112182610.
- Alternative to steps 4-5: (Gal)1 (GlcNAc)2 (S)2 <=> (Gal)1 (GlcNAc)1 (S)1. G13073 + H2O <=> G01391 + N-Acetyl-D-glucosamine 6-sulfate (R07810, EC 3.2.1.52). Catalysed by hexosaminidase: 112180745, 112182610.

[Betaine degradation, bacteria, betaine => pyruvate (module M00975, partly present)]
(1) Betaine <=> N,N-Dimethylglycine. Reaction R13016. No gene is listed for this step.
(2) N,N-Dimethylglycine <=> Sarcosine. Reaction R01564 or R01565 or R13028. No gene is listed for this step.
(3) Sarcosine <=> Glycine. Sarcosine + H2O + Oxygen <=> Glycine + Formaldehyde + Hydrogen peroxide (R00610, EC 1.5.3.1). Catalysed by sarcosine oxidase / L-pipecolate oxidase: 112169780.
(4) Glycine <=> L-Serine. Reaction R00945 (112176912, 112178922, 112179503, 112180751, 112190380, 112196187), as in step 6 of module M00532.
(5) L-Serine <=> Pyruvate. L-Serine <=> Pyruvate + Ammonia (R00220, EC 4.3.1.19). Catalysed by threonine dehydratase: 112192424, 112198768, 112201901.

[Melatonin biosynthesis, plants, tryptophan => serotonin => melatonin (module M00936, partly present)]
(1) L-Tryptophan <=> Tryptamine. L-Tryptophan <=> Tryptamine + CO2 (R00685, EC 4.1.1.105, 4.1.1.28). Catalysed by aromatic-L-amino-acid/L-tryptophan decarboxylase: 112168244, 112168752, 112173098, 112181755, 112203105.
(2) Tryptamine <=> Serotonin. Reaction R12659. No gene is listed for this step.
(3) Serotonin <=> N-Acetylserotonin. Acetyl-CoA + Serotonin <=> CoA + N-Acetylserotonin (R02911, EC 2.3.1.87). Catalysed by aralkylamine N-acetyltransferase: 112193361, 112198548.
(4) N-Acetylserotonin <=> Melatonin. S-Adenosyl-L-methionine + N-Acetylserotonin <=> S-Adenosyl-L-homocysteine + Melatonin (R03130, EC 2.1.1.4). Catalysed by caffeic acid 3-O-methyltransferase / acetylserotonin O-methyltransferase / flavone 3'-O-methyltransferase: 112173018, 112174337, 112177138, 112177243, 112178673, 112184684, 112186762, 112187184, 112195792, 112199890; acetylserotonin O-methyltransferase, plant: 112165784, 112165785, 112171369, 112172982, 112173064, 112179936, 112189271, 112198375, 112200742, 112200743.

[GPI-anchor remodeling (module M00983, partly present)]
(1) C22970 <=> C22971. C22970 + H2O <=> C22971 + Hexadecanoic acid (R13398, EC 3.-.-.-). Catalysed by GPI inositol-deacylase: 112187528.
(2) C22971 <=> C22963. C22971 + H2O <=> C22963 + Ethanolamine phosphate (R13399, EC 3.1.-.-). Catalysed by ethanolamine phosphate phosphodiesterase: 112176661, 112190804.
(3) C22963 <=> C22964. C22963 + H2O <=> C22964 + Unsaturated fatty acid (R13394, EC 3.1.1.-). Catalysed by post-GPI attachment to proteins factor 3: 112167427, 112172575.
(4) C22964 <=> C22965. Reaction R13396. No gene is listed for this step.

[Phosphatidylcholine (PC) biosynthesis, choline => PC (module M00090, partly present)]
(1) Choline <=> Choline phosphate. ATP + Choline <=> ADP + Choline phosphate (R01021, EC 2.7.1.32). Catalysed by choline/ethanolamine kinase: 112170248, 112176350.
(2) Choline phosphate <=> CDP-choline. CTP + Choline phosphate <=> Diphosphate + CDP-choline (R01890, EC 2.7.7.15). Catalysed by choline-phosphate cytidylyltransferase: 112168445, 112186934.
(3) CDP-choline <=> Phosphatidylcholine. Reaction R01321. No gene is listed for this step.

[Phosphatidylethanolamine (PE) biosynthesis, PA => PS => PE (module M00093, partly present)]
(1) Phosphatidate <=> CDP-diacylglycerol. CTP + Phosphatidate <=> Diphosphate + CDP-diacylglycerol (R01799, EC 2.7.7.41). Catalysed by phosphatidate cytidylyltransferase: 112167230, 112176402, 112202727.
(2) CDP-diacylglycerol <=> Phosphatidylserine. Reaction R01800. No gene is listed for this step.
(3) Phosphatidylserine <=> Phosphatidylethanolamine. Phosphatidylserine <=> Phosphatidylethanolamine + CO2 (R02055, EC 4.1.1.65). Catalysed by phosphatidylserine decarboxylase: 112179832, 112180503.

[Glycogen degradation, glycogen => glucose-6P (module M00855, partly present)]
(1) Starch <=> D-Glucose 1-phosphate. Starch + Orthophosphate <=> Amylose + D-Glucose 1-phosphate (R02111, EC 2.4.1.1). Catalysed by glycogen phosphorylase: 112165721, 112188994, 112200933, 112202190; 4-alpha-glucanotransferase: 112188704, 112192240.
(2) D-Glucose 1-phosphate <=> D-Glucose 6-phosphate (R08639, EC 5.4.2.2). Catalysed by phosphoglucomutase: 112168892, 112197974.

[Flavanone biosynthesis, p-coumaroyl-CoA => liquiritigenin (module M00940, partly present)]
(1) p-Coumaroyl-CoA <=> Isoliquiritigenin. p-Coumaroyl-CoA + 3 Malonyl-CoA + NADPH + H+ <=> Isoliquiritigenin + 4 CoA + 3 CO2 + NADP+ + H2O (R06568, EC 2.3.1.170). Catalysed by chalcone synthase: 112175453, 112175464, 112175474, 112200102.
(2) Isoliquiritigenin <=> Liquiritigenin (R06556, EC 5.5.1.6). Catalysed by chalcone isomerase: 112182551, 112185875.

[Further reactions]
- trans-Hex-2-enoyl-CoA <=> Hexanoyl-CoA. trans-Hex-2-enoyl-CoA + NADPH + H+ <=> Hexanoyl-CoA + NADP+ (R06985, EC 1.3.1.38). Catalysed by mitochondrial enoyl-[acyl-carrier protein] reductase / trans-2-enoyl-CoA reductase: 112165367.
- trans-Oct-2-enoyl-CoA <=> Octanoyl-CoA. Octanoyl-CoA + NADP+ <=> trans-Oct-2-enoyl-CoA + NADPH + H+ (R03776, EC 1.3.1.38). Catalysed by mitochondrial enoyl-[acyl-carrier protein] reductase / trans-2-enoyl-CoA reductase: 112165367.
- trans-Dec-2-enoyl-CoA <=> Decanoyl-CoA. Decanoyl-CoA + NADP+ <=> trans-Dec-2-enoyl-CoA + NADPH + H+ (R04753, EC 1.3.1.38). Catalysed by mitochondrial enoyl-[acyl-carrier protein] reductase / trans-2-enoyl-CoA reductase: 112165367.
- 2-trans-Dodecenoyl-CoA <=> Lauroyl-CoA. Lauroyl-CoA + NADP+ <=> 2-trans-Dodecenoyl-CoA + NADPH + H+ (R03856, EC 1.3.1.38). Catalysed by mitochondrial enoyl-[acyl-carrier protein] reductase / trans-2-enoyl-CoA reductase: 112165367.
- trans-Tetradec-2-enoyl-CoA <=> Tetradecanoyl-CoA. Tetradecanoyl-CoA + NADP+ <=> trans-Tetradec-2-enoyl-CoA + NADPH + H+ (R03989, EC 1.3.1.38). Catalysed by mitochondrial enoyl-[acyl-carrier protein] reductase / trans-2-enoyl-CoA reductase: 112165367.
- trans-Hexadec-2-enoyl-CoA <=> Palmitoyl-CoA. Palmitoyl-CoA + NADP+ <=> trans-Hexadec-2-enoyl-CoA + NADPH + H+ (R01278, EC 1.3.1.38). Catalysed by mitochondrial enoyl-[acyl-carrier protein] reductase / trans-2-enoyl-CoA reductase: 112165367.
- Zymosterol <=> Fecosterol. S-Adenosyl-L-methionine + Zymosterol <=> S-Adenosyl-L-homocysteine + Fecosterol (R04427, EC 2.1.1.41). Catalysed by sterol 24-C-methyltransferase: 112181939, 112193510.
- Succinate semialdehyde <=> 4-Hydroxybutanoic acid. 4-Hydroxybutanoic acid + NADP+ <=> Succinate semialdehyde + H+ + NADPH (R09281, EC 1.1.1.-). Catalysed by glyoxylate/succinic semialdehyde reductase: 112188289, 112193088.
- Vindoline + Catharanthine <=> 3',4'-Anhydrovinblastine (R05858). Catalysed by peroxidase PRX1: 112171876.
- Citrate <=> Acetyl-CoA. ATP + Citrate + CoA <=> ADP + Orthophosphate + Acetyl-CoA + Oxaloacetate (R00352, EC 2.3.3.8). Catalysed by ATP citrate (pro-S)-lyase: 112179486, 112197739, 112198052, 112200382.
- 2-Oxoglutarate <=> L-Glutamate. L-Glutamate + NADP+ + H2O <=> 2-Oxoglutarate + Ammonia + NADPH + H+ (R00248, EC 1.4.1.3, 1.4.1.4). Catalysed by glutamate dehydrogenase (NAD(P)+): 112179885, 112192490, 112193170; glutamate dehydrogenase (NADP+): 112184659, 112186009.
- (S)-Scoulerine <=> Isocorypalmine. S-Adenosyl-L-methionine + (S)-Scoulerine <=> S-Adenosyl-L-homocysteine + Isocorypalmine (R03835, EC 2.1.1.117). Catalysed by (S)-scoulerine 9-O-methyltransferase: 112164599, 112175727, 112178128.
- Isopentenyl phosphate <=> Isopentenyl diphosphate. ATP + Isopentenyl phosphate <=> ADP + Isopentenyl diphosphate (R10093, EC 2.7.4.26). Catalysed by isopentenyl phosphate kinase: 112197842.
- (S)-2,3-Epoxysqualene <=> beta-Amyrin (R06469, EC 5.4.99.39). Catalysed by beta-amyrin synthase: 112186812, 112187619, 112188240, 112188242, 112188482, 112197596.
- beta-Amyrin <=> Oleanolic acid. beta-Amyrin + 3 Oxygen + 3 [Reduced NADPH---hemoprotein reductase] <=> Oleanolic acid + 3 [Oxidized NADPH---hemoprotein reductase] + 4 H2O (R10924, EC 1.14.14.126). Catalysed by beta-amyrin 28-monooxygenase: 112164676, 112165857, 112166483, 112166646, 112166908, 112175390, 112177319, 112185234, 112187334, 112195973, 112197476, 112198001, 112198294, 112198580, 112200323, 112201067.
- Delta1-Piperideine-2-carboxylate <=> L-Pipecolate. L-Pipecolate + NADP+ <=> Delta1-Piperideine-2-carboxylate + NADPH + H+ (R02203, EC 1.5.1.1). Catalysed by 1-piperideine-2-carboxylate/1-pyrroline-2-carboxylate reductase [NAD(P)H]: 112181861.
- 2-Oxoadipate <=> (R)-2-Hydroxyglutarate. 2-Oxoadipate + Oxygen <=> (R)-2-Hydroxyglutarate + CO2 (R13011, EC 1.13.11.93). Catalysed by 2-oxoadipate dioxygenase/decarboxylase: 112198251.
- Dodecanoyl-[acyl-carrier protein] <=> Dodecanoic acid. Dodecanoyl-[acyl-carrier protein] + H2O <=> Acyl-carrier protein + Dodecanoic acid (R04014, EC 3.1.2.14, 3.1.2.21). Catalysed by fatty acyl-ACP thioesterase B: 112180142, 112187492.
- (+)-Pinoresinol <=> Lariciresinol. Lariciresinol + NADP+ <=> (+)-Pinoresinol + NADPH + H+ (R10225, EC 1.23.1.1). Catalysed by pinoresinol/lariciresinol reductase: 112177128, 112177129, 112177130.
- Lariciresinol <=> Secoisolariciresinol. Secoisolariciresinol + NADP+ <=> Lariciresinol + NADPH + H+ (R10226, EC 1.23.1.2). Catalysed by pinoresinol/lariciresinol reductase: 112177128, 112177129, 112177130.
- Xylitol <=> D-Xylulose. Xylitol + NAD+ <=> D-Xylulose + NADH + H+ (R01896, EC 1.1.1.14). Catalysed by L-iditol 2-dehydrogenase: 112172208.
- D-Xylulose <=> D-Xylulose 5-phosphate. ATP + D-Xylulose <=> ADP + D-Xylulose 5-phosphate (R01639, EC 2.7.1.17). Catalysed by xylulokinase: 112178229, 112179182, 112180183.
- (GlcNAc)3 (Man)5 (Asn)1 <=> (GlcNAc)3 (Man)3 (Asn)1. G00013 + 2 H2O <=> G00014 + 2 alpha-D-Mannose (R05984, EC 3.2.1.114). Catalysed by alpha-mannosidase II: 112184196.
- (GlcNAc)3 (Man)3 (Asn)1 <=> (GlcNAc)4 (Man)3 (Asn)1. UDP-N-acetyl-D-glucosamine + G00014 <=> UDP + G00015 (R05985, EC 2.4.1.143). Catalysed by alpha-1,6-mannosyl-glycoprotein beta-1,2-N-acetylglucosaminyltransferase: 112188384.
- (GlcNAc)4 (Man)3 (Asn)1 <=> (GlcNAc)5 (Man)3 (Asn)1. UDP-N-acetyl-D-glucosamine + G00015 <=> UDP + G00019 (R05986, EC 2.4.1.144). Catalysed by beta-1,4-mannosyl-glycoprotein beta-1,4-N-acetylglucosaminyltransferase: 112182328, 112184351, 112189037, 112190256, 112197347.
- Heparan sulfate <=> (GlcA)2 (GlcN)1 (GlcNAc)1 (LIdoA)1 (S)4. Heparan sulfate + H2O <=> Heparan sulfate + G13034 (R07811, EC 3.2.1.166). Catalysed by heparanase: 112174790, 112179656, 112186967, 112195831.
- (GlcA)2 (GlcNAc)2 (S)2 <=> (GlcA)2 (GlcNAc)1 (S)2. G13038 + H2O <=> G13039 + N-Acetyl-D-glucosamine (R07816, EC 3.2.1.50). Catalysed by alpha-N-acetylglucosaminidase: 112177536, 112180827.
- 5-Carboxy-2-pentenoyl-CoA <=> (3S)-3-Hydroxyadipyl-CoA. 5-Carboxy-2-pentenoyl-CoA + H2O <=> (3S)-3-Hydroxyadipyl-CoA (R06942, EC 4.2.1.17). Catalysed by enoyl-CoA hydratase: 112200446.
- (3S)-3-Hydroxyadipyl-CoA <=> 3-Oxoadipyl-CoA. (3S)-3-Hydroxyadipyl-CoA + NAD+ <=> 3-Oxoadipyl-CoA + NADH + H+ (R06941, EC 1.1.1.157). Catalysed by 3-hydroxybutyryl-CoA dehydrogenase: 112167648.
- 3,4-Dihydroxy-L-phenylalanine <=> 4,5-seco-Dopa. 3,4-Dihydroxy-L-phenylalanine + Oxygen <=> 4,5-seco-Dopa (R08836, EC 1.13.11.-). Catalysed by 4,5-DOPA dioxygenase extradiol: 112169788, 112189495.
- (2S,3R)-3-Hydroxybutane-1,2,3-tricarboxylate <=> Succinate. (2S,3R)-3-Hydroxybutane-1,2,3-tricarboxylate <=> Pyruvate + Succinate (R00409, EC 4.1.3.30). Catalysed by isocitrate/methylisocitrate lyase: 112190332.
- Oxaloacetate <=> Phosphoenolpyruvate. ATP + Oxaloacetate <=> ADP + Phosphoenolpyruvate + CO2 (R00341, EC 4.1.1.49). Catalysed by phosphoenolpyruvate carboxykinase (ATP): 112164493, 112175314, 112188193.
- N-Acetyl-L-citrulline <=> L-Citrulline. N-Acetyl-L-citrulline + H2O <=> Acetate + L-Citrulline (R09107, EC 3.5.1.16). Catalysed by acetylornithine deacetylase: 112176290.
- Indoleglycerol phosphate <=> Indole. Indoleglycerol phosphate <=> Indole + D-Glyceraldehyde 3-phosphate (R02340, EC 4.2.1.20). Catalysed by tryptophan synthase alpha chain: 112165290, 112168826, 112191377, 112194520, 112194607; tryptophan synthase beta chain: 112165567, 112171338; tryptophan synthase beta chain: 112187763.
- Acetate <=> Acetyl-CoA. ATP + Acetate + CoA <=> AMP + Diphosphate + Acetyl-CoA (R00235, EC 6.2.1.1). Catalysed by acetyl-CoA synthetase: 112186315; acetate/butyrate---CoA ligase: 112197158.
- 5,10-Methylenetetrahydrofolate <=> 5-Methyltetrahydrofolate. 5-Methyltetrahydrofolate + NAD+ <=> 5,10-Methylenetetrahydrofolate + NADH + H+ (R07168, EC 1.5.1.54). Catalysed by methylenetetrahydrofolate reductase (NADH): 112186091.
- 2-Oxo-3-hydroxy-4-phosphobutanoate <=> O-Phospho-4-hydroxy-L-threonine. O-Phospho-4-hydroxy-L-threonine + 2-Oxoglutarate <=> 2-Oxo-3-hydroxy-4-phosphobutanoate + L-Glutamate (R05085, EC 2.6.1.52). Catalysed by phosphoserine aminotransferase: 112187688, 112194689.
- Pyridoxine phosphate <=> Pyridoxal phosphate. Pyridoxine phosphate + Oxygen <=> Hydrogen peroxide + Pyridoxal phosphate (R00278, EC 1.4.3.5). Catalysed by pyridoxamine 5'-phosphate oxidase: 112174158.
- D-Glyceraldehyde 3-phosphate <=> 3-Phospho-D-glycerate. D-Glyceraldehyde 3-phosphate + NADP+ + H2O <=> 3-Phospho-D-glycerate + NADPH + H+ (R01058, EC 1.2.1.9). Catalysed by glyceraldehyde-3-phosphate dehydrogenase (NADP+): 112188495.
- 2-trans,6-trans-Farnesal <=> Farnesoic acid. 2-trans,6-trans-Farnesal + NAD+ + H2O <=> Farnesoic acid + NADH + H+ (R08146, EC 1.2.1.3). Catalysed by aldehyde dehydrogenase (NAD+): 112168869, 112173279, 112178817, 112187009, 112190240, 112197433, 112197938, 112199504.
- Carbamoyl phosphate <=> N-Carbamoyl-L-aspartate. Carbamoyl phosphate + L-Aspartate <=> Orthophosphate + N-Carbamoyl-L-aspartate (R01397, EC 2.1.3.2). Catalysed by aspartate carbamoyltransferase catalytic subunit: 112174792, 112198132.
- N-Carbamoyl-L-aspartate <=> (S)-Dihydroorotate. (S)-Dihydroorotate + H2O <=> N-Carbamoyl-L-aspartate (R01993, EC 3.5.2.3). Catalysed by dihydroorotase: 112188611.
- (S)-Dihydroorotate <=> Orotate. (S)-Dihydroorotate + Quinone <=> Orotate + Hydroquinone (R01868, EC 1.3.5.2). Catalysed by dihydroorotate dehydrogenase: 112168465.
- Orotate + 5-Phospho-alpha-D-ribose 1-diphosphate <=> Orotidine 5'-phosphate. Orotidine 5'-phosphate + Diphosphate <=> Orotate + 5-Phospho-alpha-D-ribose 1-diphosphate (R01870, EC 2.4.2.10). Catalysed by uridine monophosphate synthetase: 112181516.
- Orotidine 5'-phosphate <=> UMP. Orotidine 5'-phosphate <=> UMP + CO2 (R00965, EC 4.1.1.23). Catalysed by uridine monophosphate synthetase: 112181516.
- Starch <=> Maltodextrin. Starch + n H2O <=> (n+1) Maltodextrin (R11261, EC 3.2.1.68). Catalysed by isoamylase: 112174517, 112178778, 112200027.
- L-Threonine <=> 2-Oxobutanoate. L-Threonine <=> 2-Oxobutanoate + Ammonia (R00996, EC 4.3.1.19). Catalysed by threonine dehydratase: 112192424, 112198768, 112201901.
- L-Tyrosine <=> Tyramine. L-Tyrosine <=> Tyramine + CO2 (R00736, EC 4.1.1.28). Catalysed by aromatic-L-amino-acid/L-tryptophan decarboxylase: 112168244, 112168752, 112173098, 112181755, 112203105.
- (2R)-3-Sulfolactate <=> 3-Sulfopyruvate. (2R)-3-Sulfolactate + NAD+ <=> 3-Sulfopyruvate + NADH + H+ (R07136, EC 1.1.1.37). Catalysed by malate dehydrogenase: 112198066, 112201569; malate dehydrogenase: 112170475, 112177143, 112188803, 112202187.
- O-Phospho-L-homoserine <=> L-Threonine. O-Phospho-L-homoserine + H2O <=> L-Threonine + Orthophosphate (R01466, EC 4.2.3.1). Catalysed by threonine synthase: 112185970, 112189389.
